Cardiolipin Biosynthesis CL(18:1(11Z)/16:0/22:5(7Z,10Z,13Z,16Z,19Z)/16:0) (SMP0078647, PW079663)

Organism: Bos taurus
Category: Metabolite Pathway / Metabolic
Propagated by homology from SMP0028449

Summary
Cardiolipin (CL) is an important component of the inner mitochondrial membrane where it constitutes about 20% of the total lipid composition. It is essential for the optimal function of numerous enzymes that are involved in mitochondrial energy metabolism. (Wikipedia) Cardiolipin biosynthesis occurs mainly in the mitochondria, but there also exists an alternative synthesis route for CDP-diacylglycerol that takes place in the endoplasmic reticulum. This second route may supplement this pathway. All membrane-localized enzymes are coloured dark green in the image. First, dihydroxyacetone phosphate (or glycerone phosphate) from glycolysis is used by the cytosolic enzyme glycerol-3-phosphate dehydrogenase [NAD(+)] to synthesize sn-glycerol 3-phosphate. Second, the mitochondrial outer membrane enzyme glycerol-3-phosphate acyltransferase esterifies an acyl-group to the sn-1 position of sn-glycerol 3-phosphate to form 1-acyl-sn-glycerol 3-phosphate (lysophosphatidic acid or LPA). Third, the enzyme 1-acyl-sn-glycerol-3-phosphate acyltransferase converts LPA into phosphatidic acid (PA or 1,2-diacyl-sn-glycerol 3-phosphate) by esterifying an acyl-group to the sn-2 position of the glycerol backbone. PA is then transferred to the inner mitochondrial membrane to continue cardiolipin synthesis. Fourth, magnesium-dependent phosphatidate cytidylyltransferase catalyzes the conversion of PA into CDP-diacylglycerol. Fifth, CDP-diacylglycerol--glycerol-3-phosphate 3-phosphatidyltransferase synthesizes phosphatidylglycerophosphate (PGP). Sixth, phosphatidylglycerophosphatase and protein-tyrosine phosphatase dephosphorylates PGP to form phosphatidylglycerol (PG). Last, cardiolipin synthase catalyzes the synthesis of cardiolipin by transferring a phosphatidyl group from a second CDP-diacylglycerol to PG. It requires a divalent metal cation cofactor.

Reactions and transport
1. NADH + Dihydroxyacetone phosphate + Hydrogen Ion => NAD + Glycerol 3-phosphate; catalysed by Glycerol-3-phosphate dehydrogenase [NAD(+)], cytoplasmic (GPD1)
2. Glycerol 3-phosphate + cis-Vaccenoyl-CoA => Coenzyme A + LPA(18:1(11Z)/0:0); catalysed by Dihydroxyacetone phosphate acyltransferase (GNPAT)
3. Palmityl-CoA + LPA(18:1(11Z)/0:0) => Coenzyme A + PA(18:1(11Z)/16:0); catalysed by 1-acyl-sn-glycerol-3-phosphate acyltransferase delta (AGPAT4)
4. Transport: PA(18:1(11Z)/16:0) [Mitochondrial Outer Membrane] => PA(18:1(11Z)/16:0) [Mitochondrial Inner Membrane]
5. Cytidine triphosphate + PA(18:1(11Z)/16:0) => CDP-DG(18:1(11Z)/16:0) + Pyrophosphate; catalysed by Phosphatidate cytidylyltransferase 2 (CDS2); EC 2.7.7.41
6. CDP-DG(18:1(11Z)/16:0) + Glycerol 3-phosphate => Cytidine monophosphate + PGP(18:1(11Z)/16:0); catalysed by CDP-diacylglycerol--glycerol-3-phosphate 3-phosphatidyltransferase, mitochondrial (PGS1); EC 2.7.8.5
7. Water + PGP(18:1(11Z)/16:0) => PG(18:1(11Z)/16:0) + Phosphate; catalysed by Protein tyrosine phosphatase, mitochondrial 1 (PTPMT1)
8. PG(18:1(11Z)/16:0) + CDP-DG(22:5(7Z,10Z,13Z,16Z,19Z)/16:0) => Cytidine monophosphate + CL(18:1(11Z)/16:0/22:5(7Z,10Z,13Z,16Z,19Z)/16:0); catalysed by CRLS1 protein (CRLS1)

Linked pathways
Glycolysis via Dihydroxyacetone phosphate

Proteins
Glycerol-3-phosphate dehydrogenase [NAD(+)], cytoplasmic (GPD1, Q5EA88); Phosphatidate cytidylyltransferase 2 (CDS2, A0JNC1); Dihydroxyacetone phosphate acyltransferase (GNPAT, A4IF87); CDP-diacylglycerol--glycerol-3-phosphate 3-phosphatidyltransferase, mitochondrial (PGS1, Q2KJ28); CRLS1 protein (CRLS1, A5PJS7); Protein tyrosine phosphatase, mitochondrial 1 (PTPMT1, Q2NKZ7); 1-acyl-sn-glycerol-3-phosphate acyltransferase delta (AGPAT4, Q5E9R2)

Metabolites
CDP-DG(18:1(11Z)/16:0); CDP-DG(22:5(7Z,10Z,13Z,16Z,19Z)/16:0); CL(18:1(11Z)/16:0/22:5(7Z,10Z,13Z,16Z,19Z)/16:0); Coenzyme A; Cytidine monophosphate; Cytidine triphosphate; Dihydroxyacetone phosphate; Glycerol 3-phosphate; Hydrogen Ion; LPA(18:1(11Z)/0:0); NAD; NADH; PA(18:1(11Z)/16:0); PG(18:1(11Z)/16:0); PGP(18:1(11Z)/16:0); Palmityl-CoA; Phosphate; Pyrophosphate; Water; cis-Vaccenoyl-CoA

References
PMID 22409430, PMID 16305752, PMID 19393038